Glycolysis / Gluconeogenesis in Zymomonas mobilis subsp. mobilis ATCC 29191
Subsystem of Path2Models BMID000000142373, a genome-scale metabolic model of Zymomonas mobilis subsp. mobilis ATCC 29191. It holds 34 reactions and 23 genes.
The model assigns no subsystems; reactions are grouped by the KEGG pathway of their KEGG reaction, so a group may be only a fragment of its pathway. Arrows are two-way because the pipeline did not curate directions.

1. D-fructose-1,6-bisphosphate D-glyceraldehyde-3-phosphate-lyase (glycerone-phosphate-forming) (MNXR2184_i), EC 4.1.2.13
   D-fructofuranose 1,6-bisphosphate(4-) <=> D-glyceraldehyde 3-phosphate + glycerone phosphate  (intracellular)
   Genes: ZZ6_1031

2. D-glyceraldehyde-3-phosphate:NAD+ oxidoreductase (phosphorylating) (MNXR2549_i), EC 1.2.1.12, 1.2.1.13, 1.2.1.59
   H(+) + NADH(2-) + 3-phosphonato-D-glyceroyl phosphate(4-) <=> D-glyceraldehyde 3-phosphate + NAD(+) + phosphate  (intracellular)
   Genes: ZZ6_1034

3. D-glyceraldehyde-3-phosphate aldose-ketose-isomerase (MNXR5115_i), EC 5.3.1.1
   glycerone phosphate <=> D-glyceraldehyde 3-phosphate  (intracellular)
   Genes: ZZ6_0798

4. D-glyceraldehyde-3-phosphate:NADP+ oxidoreductase (phosphorylating) (MNXR2550_i), EC 1.2.1.13, 1.2.1.59
   H(+) + 3-phosphonato-D-glyceroyl phosphate(4-) + NADPH <=> NADP(+) + D-glyceraldehyde 3-phosphate + phosphate  (intracellular)
   Genes: ZZ6_1034

5. Ethanol:NADP+ oxidoreductase (MNXR649_i), EC 1.1.1.1, 1.1.1.184, 1.1.1.191, 1.1.1.2, 1.1.1.21, 1.1.1.215, 1.1.1.263, 1.1.1.265, 1.1.1.283, 1.1.1.71, 1.1.1.72, 1.1.1.79, 1.1.1.91
   H(+) + NADPH + acetaldehyde <=> ethanol + NADP(+)  (intracellular)
   Genes: ZZ6_0096 or ZZ6_1396 or ZZ6_1515

6. ethanol:NAD+ oxidoreductase (MNXR648_i), EC 1.1.1.1, 1.1.1.6, 1.1.1.71, 1.1.1.78
   H(+) + NADH(2-) + acetaldehyde <=> ethanol + NAD(+)  (intracellular)
   Genes: ZZ6_0096 or ZZ6_1396 or ZZ6_1515

7. ethanol:cytochrome c oxidoreductase (MNXR59803_i), EC 1.1.2.8
   2 H(+) + 2 ferrocytochrome c + acetaldehyde <=> 2 ferricytochrome c + ethanol  (intracellular)
   Genes: ZZ6_0096 or ZZ6_1396 or ZZ6_1515

8. ethanol:cytochrome c oxidoreductase (MNXR61040_i), EC 1.1.2.7
   2 H(+) + 2 a reduced cytochrome cL + acetaldehyde <=> ethanol + 2 Cytochrome cL  (intracellular)
   Genes: ZZ6_0096 or ZZ6_1396 or ZZ6_1515

9. enzyme N6-(dihydrolipoyl)lysine:NAD+ oxidoreductase (MNXR60456_i), EC 1.8.1.4
   H(+) + NADH(2-) + Enzyme N6-(lipoyl)lysine <=> dihydrolipoylprotein + NAD(+)  (intracellular)
   Genes: ZZ6_0755 or ZZ6_0757 or ZZ6_1506 or ZZ6_1507

10. acetyl-CoA:enzyme N6-(dihydrolipoyl)lysine S-acetyltransferase (MNXR15075_i), EC 2.3.1.12
   dihydrolipoylprotein + acetyl-CoA(4-) <=> CoA + [Dihydrolipoyllysine-residue acetyltransferase] S-acetyldihydrolipoyllysine  (intracellular)
   Genes: ZZ6_0757 or ZZ6_0755 or ZZ6_1506 or ZZ6_1507

11. R03270 (MNXR59470_i), EC 1.2.4.1
   H(+) + [Dihydrolipoyllysine-residue acetyltransferase] S-acetyldihydrolipoyllysine + Thiamine diphosphate <=> 2-Hydroxyethyl-ThPP + Enzyme N6-(lipoyl)lysine  (intracellular)
   Genes: ZZ6_1506 or ZZ6_1507 or ZZ6_0755 or ZZ6_0757

12. pyruvate:thiamin diphosphate acetaldehydetransferase (decarboxylating) (MNXR59103_i), EC 1.2.4.1, 2.2.1.6, 4.1.1.1
   H(+) + H(+) + pyruvate + Thiamine diphosphate <=> CO(2) + 2-Hydroxyethyl-ThPP  (intracellular)
   Genes: ZZ6_1506 or ZZ6_1507 or ZZ6_0188 or ZZ6_0189 or ZZ6_0593 or ZZ6_0755 or ZZ6_0757

13. pyruvate:ferredoxin 2-oxidoreductase (CoA-acetylating) (MNXR56605_i), EC 1.2.7.-, 1.2.7.1
   H(+) + CO(2) + reduced ferredoxin + acetyl-CoA(4-) <=> CoA + oxidized ferredoxin + pyruvate  (intracellular)
   Genes: ZZ6_0755 or ZZ6_0757 or ZZ6_1506 or ZZ6_1507 or ZZ6_1533

14. ATP:pyruvate 2-O-phosphotransferase (MNXR4545_i), EC 2.7.1.40
   pyruvate + ATP <=> H(+) + ADP + phosphoenolpyruvate  (intracellular)
   Genes: ZZ6_1055

15. 2-phospho-D-glycerate hydro-lyase (phosphoenolpyruvate-forming) (MNXR1898_i), EC 4.2.1.11
   H2O + phosphoenolpyruvate <=> 2-phospho-D-glycerate  (intracellular)
   Genes: ZZ6_1504

16. 2-Phospho-D-glycerate 2,3-phosphomutase (MNXR4195_i), EC 5.4.2.1, 5.4.2.4
   3-phospho-D-glycerate <=> 2-phospho-D-glycerate  (intracellular)
   Genes: ZZ6_0092

17. ATP:oxaloacetate carboxy-lyase (transphosphorylating;phosphoenolpyruvate-forming) (MNXR4383_i), EC 4.1.1.49
   CO(2) + ADP + phosphoenolpyruvate <=> ATP + oxaloacetate  (intracellular)
   Genes: ZZ6_1596

18. GTP:oxaloacetate carboxy-lyase (adding GTP;phosphoenolpyruvate-forming) (MNXR55831_i), EC 4.1.1.32
   H(+) + oxaloacetate + GTP <=> CO(2) + GDP(2-) + phosphoenolpyruvate  (intracellular)
   Genes: ZZ6_1596

19. ITP:oxaloacetate carboxy-lyase (adding ITP; phosphoenolpyruvate-forming) (MNXR57656_i), EC 4.1.1.32, 4.1.1.49
   H(+) + CO(2) + phosphoenolpyruvate + IDP <=> ITP(3-) + oxaloacetate  (intracellular)
   Genes: ZZ6_1596

20. D-Fructose-1,6-bisphosphate 1-phosphohydrolase (MNXR39683_i), EC 3.1.3.11
   H2O + D-fructofuranose 1,6-bisphosphate(4-) <=> beta-D-fructofuranose 6-phosphate(2-) + phosphate  (intracellular)
   Genes: ZZ6_0783

21. alpha-D-Glucose 6-phosphate ketol-isomerase (MNXR35757_i), EC 5.3.1.9
   beta-D-fructofuranose 6-phosphate(2-) <=> alpha-D-glucose 6-phosphate(2-)  (intracellular)
   Genes: ZZ6_0123

22. alpha-D-Glucose 6-phosphate ketol-isomerase (MNXR6501_i), EC 5.1.3.15, 5.3.1.9
   alpha-D-glucose 6-phosphate(2-) <=> beta-D-glucose 6-phosphate(2-)  (intracellular)
   Genes: ZZ6_0123

23. D-glucose-6-phosphate aldose-ketose-isomerase (MNXR31472_i), EC 5.3.1.9
   beta-D-fructofuranose 6-phosphate(2-) <=> beta-D-glucose 6-phosphate(2-)  (intracellular)
   Genes: ZZ6_0123

24. ATP:beta-D-glucose 6-phosphotransferase (MNXR5673_i), EC 2.7.1.1, 2.7.1.2
   H(+) + beta-D-glucose 6-phosphate(2-) + ADP <=> beta-D-glucose + ATP  (intracellular)
   Genes: ZZ6_0879

25. D-glucose 1-epimerase (MNXR6549_i), EC 5.1.3.3
   beta-D-glucose <=> alpha-D-glucose  (intracellular)
   Genes: ZZ6_0409

26. ATP:alpha-D-glucose 6-phosphotransferase (MNXR14890_i), EC 2.7.1.1, 2.7.1.2
   H(+) + alpha-D-glucose 6-phosphate(2-) + ADP <=> ATP + alpha-D-glucose  (intracellular)
   Genes: ZZ6_0879

27. alpha-D-Glucose 6-phosphate phosphohydrolase (MNXR14892_i), EC 3.1.3.9
   H2O + alpha-D-glucose 6-phosphate(2-) <=> phosphate + alpha-D-glucose  (intracellular)
   Genes: ZZ6_0879

28. Polyphosphate:D-glucose 6-phosphotransferase (MNXR14977_i), EC 2.7.1.63
   an oligophosphate + alpha-D-glucose <=> an oligophosphate + alpha-D-glucose 6-phosphate(2-)  (intracellular)
   Genes: ZZ6_0879

29. Polyphosphate:D-glucose 6-phosphotransferase (MNXR14975_i), EC 2.7.1.63
   beta-D-glucose + an oligophosphate <=> an oligophosphate + beta-D-glucose 6-phosphate(2-)  (intracellular)
   Genes: ZZ6_0879

30. ADP:D-glucose 6-phosphotransferase (MNXR18585_i), EC 2.7.1.147
   H(+) + AMP + beta-D-glucose 6-phosphate(2-) <=> beta-D-glucose + ADP  (intracellular)
   Genes: ZZ6_0879

31. ADP:D-glucose 6-phosphotransferase (MNXR18584_i), EC 2.7.1.147
   H(+) + AMP + alpha-D-glucose 6-phosphate(2-) <=> ADP + alpha-D-glucose  (intracellular)
   Genes: ZZ6_0879

32. ATP:D-fructose-6-phosphate 1-phosphotransferase (MNXR39694_i), EC 2.7.1.11
   H(+) + D-fructofuranose 1,6-bisphosphate(4-) + ADP <=> ATP + beta-D-fructofuranose 6-phosphate(2-)  (intracellular)
   Genes: ZZ6_0783

33. ADP:D-fructose-6-phosphate 1-phosphotransferase (MNXR39702_i), EC 2.7.1.146
   H(+) + AMP + D-fructofuranose 1,6-bisphosphate(4-) <=> ADP + beta-D-fructofuranose 6-phosphate(2-)  (intracellular)
   Genes: ZZ6_0783

34. ATP:3-phospho-D-glycerate 1-phosphotransferase (MNXR4189_i), EC 2.7.2.3
   3-phosphonato-D-glyceroyl phosphate(4-) + ADP <=> 3-phospho-D-glycerate + ATP  (intracellular)
   Genes: ZZ6_1033

Genes: ZZ6_1031, ZZ6_0096, ZZ6_1396, ZZ6_1515, ZZ6_1506, ZZ6_1507, ZZ6_0188, ZZ6_0189, ZZ6_0593, ZZ6_0755, ZZ6_0757, ZZ6_1055, ZZ6_1504, ZZ6_0092, ZZ6_1034, ZZ6_0798, ZZ6_0783, ZZ6_0123, ZZ6_0879, ZZ6_0409, ZZ6_1033, ZZ6_1533, ZZ6_1596